A KEGG organism pathway
Organism: Klebsiella pneumoniae subsp. pneumoniae MGH 78578 (serotype K52) (Prokaryotes > Bacteria > Enterobacteria > Klebsiella) (part 3 of 3)
Derived from the reference map by orthology, which does not show that the pathway is active here.

Further reactions
* (R)-Lactate <=> Pyruvate. (R)-Lactate + NAD+ <=> Pyruvate + NADH + H+ (R00704, EC 1.1.1.28). Catalysed by D-lactate dehydrogenase (quinone): dld (KPN_02569); D-lactate dehydrogenase: ldhA (KPN_01449).
* Ethanol <=> Acetaldehyde. Ethanol + NADP+ <=> Acetaldehyde + NADPH + H+ (R00746, EC 1.1.1.2). Catalysed by alcohol/geraniol dehydrogenase (NADP+): yjgB (KPN_04683).
* Ethanol <=> Acetaldehyde. Ethanol + NAD+ <=> Acetaldehyde + NADH + H+ (R00754, EC 1.1.1.1). Catalysed by S-(hydroxymethyl)glutathione dehydrogenase / alcohol dehydrogenase: KPN_01952, KPN_pKPN5p08231, KPN_pKPN5p08257; alcohol dehydrogenase: eutG (KPN_02787); acetaldehyde dehydrogenase / alcohol dehydrogenase: adhE; alcohol dehydrogenase, propanol-preferring: adhP (KPN_01853); alcohol dehydrogenase: KPN_04206.
* D-Fructose 1-phosphate <=> Glycerone phosphate. D-Fructose 1-phosphate <=> Glycerone phosphate + D-Glyceraldehyde (R02568, EC 4.1.2.13). Catalysed by fructose-bisphosphate aldolase, class II: KPN_00349, fbaA, KPN_04196; fructose-bisphosphate aldolase, class I: fbaB.
* D-Glucose 1-phosphate <=> alpha-D-Glucose. D-Glucose 1-phosphate + H2O <=> alpha-D-Glucose + Orthophosphate (R00947, EC 3.1.3.10). Catalysed by glucose-1-phosphatase: agp (KPN_01027); glucose-1-phosphatase: yihX (KPN_04180).
* alpha-D-Glucose <=> beta-D-Glucose (R01602, EC 5.1.3.3). Catalysed by aldose 1-epimerase: galM (KPN_00770).
* D-Glucono-1,5-lactone <=> D-Gluconic acid. D-Glucono-1,5-lactone + H2O <=> D-Gluconic acid (R01519, EC 3.1.1.17). Catalysed by gluconolactonase: putative outer membrane protein (KPN_03982).
* beta-D-Glucose <=> beta-D-Glucose 6-phosphate. ATP + beta-D-Glucose <=> ADP + beta-D-Glucose 6-phosphate (R01600, EC 2.7.1.2). Catalysed by glucokinase: glk (KPN_02738).
* alpha-D-Glucose <=> alpha-D-Glucose 6-phosphate. ATP + alpha-D-Glucose <=> ADP + alpha-D-Glucose 6-phosphate (R01786, EC 2.7.1.2). Catalysed by glucokinase: glk.
* D-Glucose 1-phosphate <=> alpha-D-Glucose 6-phosphate (R00959, EC 5.4.2.2). Catalysed by phosphoglucomutase: pgm (KPN_00711).
* Butanal <=> Butanoyl-CoA. Butanal + CoA + NAD+ <=> Butanoyl-CoA + NADH + H+ (R01172, EC 1.2.1.10). Catalysed by acetaldehyde dehydrogenase / alcohol dehydrogenase: adhE; acetaldehyde dehydrogenase: mhpF.
* myo-Inositol <=> 2,4,6/3,5-Pentahydroxycyclohexanone. myo-Inositol + NAD+ <=> 2,4,6/3,5-Pentahydroxycyclohexanone + NADH + H+ (R01183, EC 1.1.1.18). Catalysed by myo-inositol 2-dehydrogenase / D-chiro-inositol 1-dehydrogenase: KPN_00507, KPN_04675.
* 2,4,6/3,5-Pentahydroxycyclohexanone <=> 3D-3,5/4-Trihydroxycyclohexane-1,2-dione. 2,4,6/3,5-Pentahydroxycyclohexanone <=> 3D-3,5/4-Trihydroxycyclohexane-1,2-dione + H2O (R02782, EC 4.2.1.44). Catalysed by inosose dehydratase: KPN_00504, KPN_01796, KPN_04677.
* 3D-3,5/4-Trihydroxycyclohexane-1,2-dione <=> 5-Deoxy-D-glucuronate. 3D-3,5/4-Trihydroxycyclohexane-1,2-dione + H2O <=> 5-Deoxy-D-glucuronate (R08603, EC 3.7.1.22). Catalysed by 3D-(3,5/4)-trihydroxycyclohexane-1,2-dione acylhydrolase (decyclizing): KPN_04674.
* 5-Deoxy-D-glucuronate <=> 2-Deoxy-5-keto-D-gluconic acid (R08503, EC 5.3.1.30). Catalysed by 5-deoxy-glucuronate isomerase: KPN_04671.
* 2-Deoxy-5-keto-D-gluconic acid <=> 2-Deoxy-5-keto-D-gluconic acid 6-phosphate. 2-Deoxy-5-keto-D-gluconic acid + ATP <=> 2-Deoxy-5-keto-D-gluconic acid 6-phosphate + ADP (R05661, EC 2.7.1.92). Catalysed by 5-dehydro-2-deoxygluconokinase: KPN_04673.
* Benzoyl phosphate <=> Benzoate. Benzoyl phosphate + H2O <=> Benzoate + Orthophosphate (R01421, EC 3.6.1.7). Catalysed by acylphosphatase: yccX (KPN_01004).
* D-Glucuronate <=> D-Fructuronate (R01482, EC 5.3.1.12). Catalysed by glucuronate isomerase: uxaC.
* Pyridoxine <=> Pyridoxal. Pyridoxine + NADP+ <=> Pyridoxal + NADPH + H+ (R01708, EC 1.1.1.65). Catalysed by pyridoxine 4-dehydrogenase: KPN_03272.
* Pyridoxamine <=> Pyridoxal. Pyridoxamine + H2O + Oxygen <=> Pyridoxal + Ammonia + Hydrogen peroxide (R01710, EC 1.4.3.5). Catalysed by pyridoxamine 5'-phosphate oxidase: pdxH (KPN_01976).
* Pyridoxine <=> Pyridoxal. Pyridoxine + Oxygen <=> Pyridoxal + Hydrogen peroxide (R01711, EC 1.4.3.5). Catalysed by pyridoxamine 5'-phosphate oxidase: pdxH.
* L-Homoserine <=> O-Phospho-L-homoserine. ATP + L-Homoserine <=> ADP + O-Phospho-L-homoserine (R01771, EC 2.7.1.39). Catalysed by homoserine kinase: thrB (KPN_00003).
* O-Phospho-L-homoserine <=> L-Threonine. O-Phospho-L-homoserine + H2O <=> L-Threonine + Orthophosphate (R01466, EC 4.2.3.1). Catalysed by threonine synthase: thrC (KPN_00004).
* L-Threonine <=> Glycine. L-Threonine <=> Glycine + Acetaldehyde (R00751, EC 4.1.2.48). Catalysed by threonine aldolase: ltaE (KPN_00903).
* L-Homoserine <=> L-Aspartate 4-semialdehyde. L-Homoserine + NAD+ <=> L-Aspartate 4-semialdehyde + NADH + H+ (R01773, EC 1.1.1.3). Catalysed by bifunctional aspartokinase / homoserine dehydrogenase 1: thrA; bifunctional aspartokinase / homoserine dehydrogenase 2: metL.
* L-Homoserine <=> L-Aspartate 4-semialdehyde. L-Homoserine + NADP+ <=> L-Aspartate 4-semialdehyde + NADPH + H+ (R01775, EC 1.1.1.3). Catalysed by bifunctional aspartokinase / homoserine dehydrogenase 1: thrA; bifunctional aspartokinase / homoserine dehydrogenase 2: metL.
* L-Homoserine <=> O-Succinyl-L-homoserine. Succinyl-CoA + L-Homoserine <=> CoA + O-Succinyl-L-homoserine (R01777, EC 2.3.1.46). Catalysed by homoserine O-succinyltransferase/O-acetyltransferase: metA (KPN_04394).
* Pectin <=> Pectate. Pectin + n H2O <=> n Methanol + Pectate (R02362, EC 3.1.1.11). Catalysed by pectinesterase: ybhC (KPN_00791).
* 4-(4-Deoxy-alpha-D-gluc-4-enuronosyl)-D-galacturonate <=> 5-Dehydro-4-deoxy-D-glucuronate. 4-(4-Deoxy-alpha-D-gluc-4-enuronosyl)-D-galacturonate <=> 2 5-Dehydro-4-deoxy-D-glucuronate (R04382, EC 4.2.2.6). Catalysed by oligogalacturonide lyase: tolB (KPN_03266).
* L-Rhamnose <=> L-Rhamnulose (R02437, EC 5.3.1.14). Catalysed by L-rhamnose isomerase: rhaA (KPN_04212).
* L-Rhamnulose <=> L-Rhamnulose 1-phosphate. ATP + L-Rhamnulose <=> ADP + L-Rhamnulose 1-phosphate (R03014, EC 2.7.1.5). Catalysed by rhamnulokinase: rhaB (KPN_04213).
* L-Rhamnulose 1-phosphate <=> (S)-Lactaldehyde + Glycerone phosphate. L-Rhamnulose 1-phosphate <=> Glycerone phosphate + (S)-Lactaldehyde (R02263, EC 4.1.2.19). Catalysed by rhamnulose-1-phosphate aldolase: rhaD (KPN_04211).
* (S)-Lactaldehyde <=> (S)-Lactate. (S)-Lactaldehyde + NAD+ + H2O <=> (S)-Lactate + NADH + H+ (R01446, EC 1.2.1.22). Catalysed by lactaldehyde dehydrogenase / glycolaldehyde dehydrogenase: aldA.
* (S)-Lactate <=> Pyruvate. (S)-Lactate + NAD+ <=> Pyruvate + NADH + H+ (R00703, EC 1.1.1.27). Catalysed by L-lactate dehydrogenase: KPN_01632.
* L-Rhamnonate <=> 2-Dehydro-3-deoxy-L-rhamnonate. L-Rhamnonate <=> 2-Dehydro-3-deoxy-L-rhamnonate + H2O (R03774, EC 4.2.1.90). Catalysed by L-rhamnonate dehydratase: yfaW (KPN_02652).
* 2-Dehydro-3-deoxy-L-rhamnonate <=> (S)-Lactaldehyde. 2-Dehydro-3-deoxy-L-rhamnonate <=> (S)-Lactaldehyde + Pyruvate (R02261, EC 4.1.2.53). Catalysed by 2-dehydro-3-deoxy-L-rhamnonate aldolase: yfaU (KPN_02650).
* D-Mannonate <=> D-Fructuronate. D-Mannonate + NAD+ <=> D-Fructuronate + NADH + H+ (R02454, EC 1.1.1.57). Catalysed by fructuronate reductase: ydfI (KPN_01587).
* epsilon-Caprolactone <=> 6-Hydroxyhexanoic acid. epsilon-Caprolactone + H2O <=> 6-Hydroxyhexanoic acid (R03751, EC 3.1.1.17). Catalysed by gluconolactonase: putative outer membrane protein.
* 4-Hydroxyphenylacetate <=> 3,4-Dihydroxyphenylacetate. 4-Hydroxyphenylacetate + Oxygen + NADH + H+ <=> 3,4-Dihydroxyphenylacetate + NAD+ + H2O (R02698, EC 1.14.14.9). Catalysed by 4-hydroxyphenylacetate 3-monooxygenase: hpaB (KPN_04780); flavin reductase (NADH): hpaC (KPN_04779).
* N-Succinyl-LL-2,6-diaminoheptanedioate <=> LL-2,6-Diaminoheptanedioate. N-Succinyl-LL-2,6-diaminoheptanedioate + H2O <=> Succinate + LL-2,6-Diaminoheptanedioate (R02734, EC 3.5.1.18). Catalysed by succinyl-diaminopimelate desuccinylase: KPN_01735, dapE (KPN_02805).
* LL-2,6-Diaminoheptanedioate <=> meso-2,6-Diaminoheptanedioate (R02735, EC 5.1.1.7). Catalysed by diaminopimelate epimerase: dapF (KPN_04308).
* meso-2,6-Diaminoheptanedioate <=> L-Lysine. meso-2,6-Diaminoheptanedioate <=> L-Lysine + CO2 (R00451, EC 4.1.1.20). Catalysed by diaminopimelate decarboxylase: lysA (KPN_03252).
* Oxamate + Carbamoyl phosphate <=> Oxalureate. Carbamoyl phosphate + Oxamate <=> Orthophosphate + Oxalureate (R02937, EC 2.1.3.5). Catalysed by oxamate carbamoyltransferase: KPN_01770.
* L-Fucose <=> L-Fuculose (R03163, EC 5.3.1.25, 5.3.1.3). Catalysed by L-fucose/D-arabinose isomerase: fucI (KPN_03153).
* L-Fuculose <=> L-Fuculose 1-phosphate. ATP + L-Fuculose <=> ADP + L-Fuculose 1-phosphate (R03241, EC 2.7.1.51). Catalysed by L-fuculokinase: fucK (KPN_03154).
* L-Fuculose 1-phosphate <=> (S)-Lactaldehyde + Glycerone phosphate. L-Fuculose 1-phosphate <=> Glycerone phosphate + (S)-Lactaldehyde (R02262, EC 4.1.2.17). Catalysed by L-fuculose-phosphate aldolase: fucA (KPN_03151).
* D-Fructose <=> D-Fructose 1-phosphate. Protein N(pi)-phospho-L-histidine + D-Fructose <=> Protein histidine + D-Fructose 1-phosphate (R03232, EC 2.7.1.202). Catalysed by fructose PTS system EIIA component: KPN_01743; fructose PTS system EIIB component: KPN_01742; fructose PTS system EIIBC or EIIC component: KPN_01741, fruA (KPN_02598), fruA (KPN_03545).
* 2-Carboxy-2,5-dihydro-5-oxofuran-2-acetate <=> 3-Carboxy-cis,cis-muconate (R03307, EC 5.5.1.2). Catalysed by 3-carboxy-cis,cis-muconate cycloisomerase: KPN_01541.
* 2-Carboxy-2,5-dihydro-5-oxofuran-2-acetate <=> 2-Oxo-2,3-dihydrofuran-5-acetate. 2-Carboxy-2,5-dihydro-5-oxofuran-2-acetate <=> 2-Oxo-2,3-dihydrofuran-5-acetate + CO2 (R03470, EC 4.1.1.44). Catalysed by 4-carboxymuconolactone decarboxylase: KPN_01543, KPN_01645, KPN_03312, KPN_04237, KPN_pKPN5p08190.
* D-Allose 6-phosphate <=> D-Allulose 6-phosphate (R09030, EC 5.3.1.6). Catalysed by ribose 5-phosphate isomerase B: KPN_01125.
* D-Allulose 6-phosphate <=> D-Fructose 6-phosphate (R09031, EC 5.1.3.-). Catalysed by D-allulose-6-phosphate 3-epimerase: KPN_01700, KPN_01744.
* Geraniol <=> Geranial. Geraniol + NADP+ <=> Geranial + NADPH + H+ (R03581, EC 1.1.1.183). Catalysed by alcohol/geraniol dehydrogenase (NADP+): yjgB.
* 7-Methyl-3-oxo-6-octenoyl-CoA <=> 5-Methylhex-4-enoyl-CoA + Acetyl-CoA. 7-Methyl-3-oxo-6-octenoyl-CoA + CoA <=> 5-Methylhex-4-enoyl-CoA + Acetyl-CoA (R08091, EC 2.3.1.16). Catalysed by acetyl-CoA acyltransferase: yfcY, fadA.
* (2E)-5-Methylhexa-2,4-dienoyl-CoA <=> 3-Hydroxy-5-methylhex-4-enoyl-CoA. (2E)-5-Methylhexa-2,4-dienoyl-CoA + H2O <=> 3-Hydroxy-5-methylhex-4-enoyl-CoA (R08093, EC 4.2.1.17). Catalysed by enoyl-CoA hydratase: paaF; 3-hydroxyacyl-CoA dehydrogenase / enoyl-CoA hydratase / 3-hydroxybutyryl-CoA epimerase: yfcX; 3-hydroxyacyl-CoA dehydrogenase / enoyl-CoA hydratase / 3-hydroxybutyryl-CoA epimerase / enoyl-CoA isomerase: fadB.
* 3-Hydroxy-5-methylhex-4-enoyl-CoA <=> 5-Methyl-3-oxo-4-hexenoyl-CoA. 3-Hydroxy-5-methylhex-4-enoyl-CoA + NAD+ <=> 5-Methyl-3-oxo-4-hexenoyl-CoA + NADH + H+ (R08094, EC 1.1.1.35). Catalysed by 3-hydroxyacyl-CoA dehydrogenase / enoyl-CoA hydratase / 3-hydroxybutyryl-CoA epimerase: yfcX; 3-hydroxyacyl-CoA dehydrogenase / enoyl-CoA hydratase / 3-hydroxybutyryl-CoA epimerase / enoyl-CoA isomerase: fadB.
* 5-Methyl-3-oxo-4-hexenoyl-CoA <=> 3-Methylcrotonyl-CoA. 5-Methyl-3-oxo-4-hexenoyl-CoA + CoA <=> 3-Methylcrotonyl-CoA + Acetyl-CoA (R08095, EC 2.3.1.16). Catalysed by acetyl-CoA acyltransferase: yfcY, fadA.
* 2-Aminoethylphosphonate <=> Phosphonoacetaldehyde. 2-Aminoethylphosphonate + Pyruvate <=> Phosphonoacetaldehyde + L-Alanine (R04152, EC 2.6.1.37). Catalysed by 2-aminoethylphosphonate-pyruvate transaminase: phnW (KPN_04063).
* O-Phospho-L-serine <=> 3-Phosphonooxypyruvate. O-Phospho-L-serine + 2-Oxoglutarate <=> 3-Phosphonooxypyruvate + L-Glutamate (R04173, EC 2.6.1.52). Catalysed by phosphoserine aminotransferase: serC (KPN_00935).
* 2,3,4,5-Tetrahydrodipicolinate <=> (2S,4S)-4-Hydroxy-2,3,4,5-tetrahydrodipicolinate. 2,3,4,5-Tetrahydrodipicolinate + NAD+ + H2O <=> (2S,4S)-4-Hydroxy-2,3,4,5-tetrahydrodipicolinate + NADH + H+ (R04198, EC 1.17.1.8). Catalysed by 4-hydroxy-tetrahydrodipicolinate reductase: dapB (KPN_00039).
* 2,3,4,5-Tetrahydrodipicolinate <=> (2S,4S)-4-Hydroxy-2,3,4,5-tetrahydrodipicolinate. 2,3,4,5-Tetrahydrodipicolinate + NADP+ + H2O <=> (2S,4S)-4-Hydroxy-2,3,4,5-tetrahydrodipicolinate + NADPH + H+ (R04199, EC 1.17.1.8). Catalysed by 4-hydroxy-tetrahydrodipicolinate reductase: dapB.
* 3-Chloro-cis,cis-muconate <=> Protoanemonin. 3-Chloro-cis,cis-muconate <=> Protoanemonin + Hydrochloric acid + CO2 (R05390, EC 5.5.1.1). Catalysed by muconate cycloisomerase: KPN_01875.
* Protoanemonin <=> cis-Acetylacrylate. Protoanemonin + H2O <=> cis-Acetylacrylate (R05510, EC 3.1.1.45). Catalysed by carboxymethylenebutenolidase: KPN_03421, ysgA (KPN_04326).
* 2,3,4,5-Tetrahydrodipicolinate <=> N-Succinyl-2-L-amino-6-oxoheptanedioate. Succinyl-CoA + 2,3,4,5-Tetrahydrodipicolinate + H2O <=> CoA + N-Succinyl-2-L-amino-6-oxoheptanedioate (R04365, EC 2.3.1.117). Catalysed by 2,3,4,5-tetrahydropyridine-2,6-dicarboxylate N-succinyltransferase: dapD (KPN_00179).
* N-Succinyl-LL-2,6-diaminoheptanedioate <=> N-Succinyl-2-L-amino-6-oxoheptanedioate. N-Succinyl-LL-2,6-diaminoheptanedioate + 2-Oxoglutarate <=> N-Succinyl-2-L-amino-6-oxoheptanedioate + L-Glutamate (R04475, EC 2.6.1.17). Catalysed by acetylornithine/N-succinyldiaminopimelate aminotransferase: argD (KPN_03745).
* (1E,3E)-4-Hydroxybuta-1,3-diene-1,2,4-tricarboxylate <=> (1E)-4-Oxobut-1-ene-1,2,4-tricarboxylate. (1E)-4-Oxobut-1-ene-1,2,4-tricarboxylate <=> (1E,3E)-4-Hydroxybuta-1,3-diene-1,2,4-tricarboxylate (R07839, EC 5.3.2.8). Catalysed by 4-oxalomesaconate tautomerase: KPN_04047.
* cis-4-Carboxymethylenebut-2-en-4-olide <=> 2-Maleylacetate. cis-4-Carboxymethylenebut-2-en-4-olide + H2O <=> 2-Maleylacetate (R03893, EC 3.1.1.45). Catalysed by carboxymethylenebutenolidase: KPN_03421, ysgA.
* 4-Methylmuconolactone <=> 3-Methyl-cis,cis-hexadienedioate (R05300, EC 5.5.1.1). Catalysed by muconate cycloisomerase: KPN_01875.
* trans-3-Chloro-2-propene-1-ol <=> trans-3-Chloroallyl aldehyde. trans-3-Chloro-2-propene-1-ol + NAD+ <=> trans-3-Chloroallyl aldehyde + NADH + H+ (R05233, EC 1.1.1.1). Catalysed by S-(hydroxymethyl)glutathione dehydrogenase / alcohol dehydrogenase: KPN_01952, KPN_pKPN5p08231, KPN_pKPN5p08257; acetaldehyde dehydrogenase / alcohol dehydrogenase: adhE; alcohol dehydrogenase, propanol-preferring: adhP; alcohol dehydrogenase: KPN_04206.
* cis-3-Chloro-2-propene-1-ol <=> cis-3-Chloroallyl aldehyde. cis-3-Chloro-2-propene-1-ol + NAD+ <=> cis-3-Chloroallyl aldehyde + NADH + H+ (R05234, EC 1.1.1.1). Catalysed by S-(hydroxymethyl)glutathione dehydrogenase / alcohol dehydrogenase: KPN_01952, KPN_pKPN5p08231, KPN_pKPN5p08257; acetaldehyde dehydrogenase / alcohol dehydrogenase: adhE; alcohol dehydrogenase, propanol-preferring: adhP; alcohol dehydrogenase: KPN_04206.
* Phenylacetaldehyde <=> Phenylacetic acid. Phenylacetaldehyde + NAD+ + H2O <=> Phenylacetic acid + NADH + H+ (R02536, EC 1.2.1.39). Catalysed by phenylacetaldehyde dehydrogenase: KPN_00535, feaB (KPN_01455).
* Benzoylacetyl-CoA <=> Benzoyl-CoA. Benzoylacetyl-CoA + CoA <=> Benzoyl-CoA + Acetyl-CoA (R05506, EC 2.3.1.16). Catalysed by acetyl-CoA acyltransferase: yfcY, fadA.
* 3-(2,3-Dihydroxyphenyl)propanoate <=> 2-Hydroxy-6-oxonona-2,4-diene-1,9-dioate. 3-(2,3-Dihydroxyphenyl)propanoate + Oxygen <=> 2-Hydroxy-6-oxonona-2,4-diene-1,9-dioate (R04376, EC 1.13.11.16). Catalysed by 2,3-dihydroxyphenylpropionate 1,2-dioxygenase: mhpB.
* 3-(3-Hydroxyphenyl)propanoic acid <=> 3-(2,3-Dihydroxyphenyl)propanoate. 3-(3-Hydroxyphenyl)propanoic acid + Oxygen + NADH + H+ <=> 3-(2,3-Dihydroxyphenyl)propanoate + H2O + NAD+ (R06786, EC 1.14.13.127). Catalysed by 3-(3-hydroxy-phenyl)propionate hydroxylase: mhpA.
* Phenylpropanoate <=> cis-3-(Carboxy-ethyl)-3,5-cyclo-hexadiene-1,2-diol. Phenylpropanoate + Oxygen + NADH + H+ <=> cis-3-(Carboxy-ethyl)-3,5-cyclo-hexadiene-1,2-diol + NAD+ (R06782, EC 1.14.12.19). Catalysed by 3-phenylpropionate/trans-cinnamate dioxygenase ferredoxin reductase component: KPN_03366.
* 4-Chlorocatechol <=> 3-Chloro-cis,cis-muconate. 4-Chlorocatechol + Oxygen <=> 3-Chloro-cis,cis-muconate (R04258, EC 1.13.11.1). Catalysed by catechol 1,2-dioxygenase: KPN_01873.
* Lactoyl-CoA <=> (S)-Lactate. Lactoyl-CoA + Acetate <=> (S)-Lactate + Acetyl-CoA (R05508, EC 2.8.3.1). Catalysed by propionate CoA-transferase: KPN_01695.
* cis-2-Chloro-4-carboxymethylenebut-2-en-1,4-olide <=> 2-Chloromaleylacetate. cis-2-Chloro-4-carboxymethylenebut-2-en-1,4-olide + H2O <=> 2-Chloromaleylacetate (R05511, EC 3.1.1.45). Catalysed by carboxymethylenebutenolidase: KPN_03421, ysgA.
* trans-4-Carboxymethylenebut-2-en-4-olide <=> 2-Maleylacetate. trans-4-Carboxymethylenebut-2-en-4-olide + H2O <=> 2-Maleylacetate (R06838, EC 3.1.1.45). Catalysed by carboxymethylenebutenolidase: KPN_03421, ysgA.
* D-Mannonate <=> 2-Dehydro-3-deoxy-D-gluconate. D-Mannonate <=> 2-Dehydro-3-deoxy-D-gluconate + H2O (R05606, EC 4.2.1.8). Catalysed by mannonate dehydratase: KPN_02604, KPN_03620.
* 2,5-Dichloro-carboxymethylenebut-2-en-4-olide <=> 2,5-Dichloro-4-oxohex-2-enedioate. 2,5-Dichloro-carboxymethylenebut-2-en-4-olide + H2O <=> 2,5-Dichloro-4-oxohex-2-enedioate (R06835, EC 3.1.1.45). Catalysed by carboxymethylenebutenolidase: KPN_03421, ysgA.
* 1-Hydroxymethylnaphthalene <=> 1-Naphthaldehyde. 1-Hydroxymethylnaphthalene + NAD+ <=> 1-Naphthaldehyde + NADH + H+ (R06917, EC 1.1.1.1). Catalysed by S-(hydroxymethyl)glutathione dehydrogenase / alcohol dehydrogenase: KPN_01952, KPN_pKPN5p08231, KPN_pKPN5p08257; acetaldehyde dehydrogenase / alcohol dehydrogenase: adhE; alcohol dehydrogenase, propanol-preferring: adhP; alcohol dehydrogenase: KPN_04206.
* (2-Naphthyl)methanol <=> 2-Naphthaldehyde. (2-Naphthyl)methanol + NAD+ <=> 2-Naphthaldehyde + NADH + H+ (R06927, EC 1.1.1.1). Catalysed by S-(hydroxymethyl)glutathione dehydrogenase / alcohol dehydrogenase: KPN_01952, KPN_pKPN5p08231, KPN_pKPN5p08257; acetaldehyde dehydrogenase / alcohol dehydrogenase: adhE; alcohol dehydrogenase, propanol-preferring: adhP; alcohol dehydrogenase: KPN_04206.
* Trinitrotoluene <=> 4-Hydroxylamino-2,6-dinitrotoluene. Trinitrotoluene + 2 NADPH + 2 H+ <=> 4-Hydroxylamino-2,6-dinitrotoluene + 2 NADP+ + H2O (R08014, EC 1.-.-.-). Catalysed by nitroreductase: nfsA (KPN_00882); nitroreductase / dihydropteridine reductase: nfnB (KPN_00553); N-ethylmaleimide reductase: nemA (KPN_01989).
* Trinitrotoluene <=> 4-Hydroxylamino-2,6-dinitrotoluene. Trinitrotoluene + 2 NADH + 2 H+ <=> 4-Hydroxylamino-2,6-dinitrotoluene + 2 NAD+ + H2O (R08017, EC 1.-.-.-). Catalysed by nitroreductase: nfsA; nitroreductase / dihydropteridine reductase: nfnB; N-ethylmaleimide reductase: nemA.
* Trinitrotoluene <=> 2-Hydroxylamino-4,6-dinitrotoluene. Trinitrotoluene + 2 NADH + 2 H+ <=> 2-Hydroxylamino-4,6-dinitrotoluene + 2 NAD+ + H2O (R08042, EC 1.-.-.-). Catalysed by nitroreductase: nfsA; nitroreductase / dihydropteridine reductase: nfnB; N-ethylmaleimide reductase: nemA.
* Nerol <=> cis-Citral. Nerol + NADP+ <=> cis-Citral + NADPH + H+ (R08083, EC 1.1.1.183). Catalysed by alcohol/geraniol dehydrogenase (NADP+): yjgB.
* 2-Fluorobenzoate <=> 2-Fluorocyclohexadiene-cis,cis-1,2-diol-1-carboxylate. 2-Fluorobenzoate + NADH + H+ + Oxygen <=> 2-Fluorocyclohexadiene-cis,cis-1,2-diol-1-carboxylate + NAD+ (R08100, EC 1.14.12.10). Catalysed by benzoate/toluate 1,2-dioxygenase subunit alpha: KPN_01872; benzoate/toluate 1,2-dioxygenase subunit beta: KPN_01871; benzoate/toluate 1,2-dioxygenase reductase component: KPN_01870.
* 2-Fluorobenzoate <=> 6-Fluorocyclohexadiene-cis,cis-1,2-diol-1-carboxylate. 2-Fluorobenzoate + NADH + H+ + Oxygen <=> 6-Fluorocyclohexadiene-cis,cis-1,2-diol-1-carboxylate + NAD+ (R08101, EC 1.14.12.10). Catalysed by benzoate/toluate 1,2-dioxygenase subunit alpha: KPN_01872; benzoate/toluate 1,2-dioxygenase subunit beta: KPN_01871; benzoate/toluate 1,2-dioxygenase reductase component: KPN_01870.
* 3-Fluorocatechol <=> 2-Fluoro-cis,cis-muconate. 3-Fluorocatechol + Oxygen <=> 2-Fluoro-cis,cis-muconate (R08114, EC 1.13.11.1). Catalysed by catechol 1,2-dioxygenase: KPN_01873.
* 5-Fluoromuconolactone <=> 2-Maleylacetate. 5-Fluoromuconolactone + H2O <=> 2-Maleylacetate + Hydrofluoric acid (R08120, EC 3.1.1.45). Catalysed by carboxymethylenebutenolidase: KPN_03421, ysgA.
* 4-Fluorocatechol <=> 3-Fluoro-cis,cis-muconate. 4-Fluorocatechol + Oxygen <=> 3-Fluoro-cis,cis-muconate (R08115, EC 1.13.11.1). Catalysed by catechol 1,2-dioxygenase: KPN_01873.
* 3-Fluoro-cis,cis-muconate <=> 4-Fluoromuconolactone (R08116, EC 5.5.1.1). Catalysed by muconate cycloisomerase: KPN_01875.
* 4-Fluoromuconolactone <=> 2-Maleylacetate. 4-Fluoromuconolactone + H2O <=> 2-Maleylacetate + Hydrofluoric acid (R08121, EC 3.1.1.45). Catalysed by carboxymethylenebutenolidase: KPN_03421, ysgA.
* 3-Fluorobenzoate <=> 3-Fluorocyclohexadiene-cis,cis-1,2-diol-1-carboxylate. 3-Fluorobenzoate + NADH + Oxygen + H+ <=> 3-Fluorocyclohexadiene-cis,cis-1,2-diol-1-carboxylate + NAD+ (R08108, EC 1.14.12.10). Catalysed by benzoate/toluate 1,2-dioxygenase subunit alpha: KPN_01872; benzoate/toluate 1,2-dioxygenase subunit beta: KPN_01871; benzoate/toluate 1,2-dioxygenase reductase component: KPN_01870.
* 3-Fluorocyclohexadiene-cis,cis-1,2-diol-1-carboxylate <=> 3-Fluorocatechol. 3-Fluorocyclohexadiene-cis,cis-1,2-diol-1-carboxylate + NAD+ <=> 3-Fluorocatechol + NADH + CO2 + H+ (R08111, EC 1.3.1.25). Catalysed by dihydroxycyclohexadiene carboxylate dehydrogenase: KPN_01869.
* 3-Fluorobenzoate <=> 5-Fluorocyclohexadiene-cis,cis-1,2-diol-1-carboxylate. 3-Fluorobenzoate + NADH + H+ + Oxygen <=> 5-Fluorocyclohexadiene-cis,cis-1,2-diol-1-carboxylate + NAD+ (R08109, EC 1.14.12.10). Catalysed by benzoate/toluate 1,2-dioxygenase subunit alpha: KPN_01872; benzoate/toluate 1,2-dioxygenase subunit beta: KPN_01871; benzoate/toluate 1,2-dioxygenase reductase component: KPN_01870.
* 5-Fluorocyclohexadiene-cis,cis-1,2-diol-1-carboxylate <=> 4-Fluorocatechol. 5-Fluorocyclohexadiene-cis,cis-1,2-diol-1-carboxylate + NAD+ <=> 4-Fluorocatechol + NADH + CO2 + H+ (R08112, EC 1.3.1.25). Catalysed by dihydroxycyclohexadiene carboxylate dehydrogenase: KPN_01869.
* 4-Fluorobenzoate <=> 4-Fluorocyclohexadiene-cis,cis-1,2-diol-1-carboxylate. 4-Fluorobenzoate + NADH + H+ + Oxygen <=> 4-Fluorocyclohexadiene-cis,cis-1,2-diol-1-carboxylate + NAD+ (R08110, EC 1.14.12.10). Catalysed by benzoate/toluate 1,2-dioxygenase subunit alpha: KPN_01872; benzoate/toluate 1,2-dioxygenase subunit beta: KPN_01871; benzoate/toluate 1,2-dioxygenase reductase component: KPN_01870.
* 4-Fluorocyclohexadiene-cis,cis-1,2-diol-1-carboxylate <=> 4-Fluorocatechol. 4-Fluorocyclohexadiene-cis,cis-1,2-diol-1-carboxylate + NAD+ <=> 4-Fluorocatechol + NADH + CO2 + H+ (R08113, EC 1.3.1.25). Catalysed by dihydroxycyclohexadiene carboxylate dehydrogenase: KPN_01869.
* Tetrachlorocatechol <=> Tetrachloro-cis,cis-muconate. Tetrachlorocatechol + Oxygen <=> Tetrachloro-cis,cis-muconate (R09134, EC 1.13.11.1). Catalysed by catechol 1,2-dioxygenase: KPN_01873.
* 2,3,5-Trichlorodienelactone <=> 2,3,5-Trichloromaleylacetate. 2,3,5-Trichlorodienelactone + H2O <=> 2,3,5-Trichloromaleylacetate (R09136, EC 3.1.1.45). Catalysed by carboxymethylenebutenolidase: KPN_03421, ysgA.
* 3-Chloro-2-methyldienelactone <=> 3-Chloro-2-methylmaleylacetate. 3-Chloro-2-methyldienelactone + H2O <=> 3-Chloro-2-methylmaleylacetate (R09220, EC 3.1.1.45). Catalysed by carboxymethylenebutenolidase: KPN_03421, ysgA.
* 2-Chloro-5-methyl-cis-dienelactone <=> 2-Chloro-5-methylmaleylacetate. 2-Chloro-5-methyl-cis-dienelactone + H2O <=> 2-Chloro-5-methylmaleylacetate (R09222, EC 3.1.1.45). Catalysed by carboxymethylenebutenolidase: KPN_03421, ysgA.
* Gallate <=> 1,2,3-Trihydroxybenzene. Gallate <=> 1,2,3-Trihydroxybenzene + CO2 (R03247, EC 4.1.1.59). Catalysed by gallate decarboxylase subunit C: KPN_01161.
* Gallate <=> (1E)-4-Oxobut-1-ene-1,2,4-tricarboxylate. Gallate + Oxygen <=> (1E)-4-Oxobut-1-ene-1,2,4-tricarboxylate (R09565, EC 1.13.11.57). Catalysed by gallate dioxygenase: KPN_04051.
* Ethanol <=> Acetaldehyde. Ethanol + Ubiquinone <=> Acetaldehyde + Ubiquinol (R09479, EC 1.1.5.5). Catalysed by alcohol dehydrogenase (quinone), cytochrome c subunit: KPN_02082.
* 1D-chiro-Inositol <=> 1-Keto-D-chiro-inositol. 1D-chiro-Inositol + NAD+ <=> 1-Keto-D-chiro-inositol + NADH + H+ (R09951, EC 1.1.1.369). Catalysed by myo-inositol 2-dehydrogenase / D-chiro-inositol 1-dehydrogenase: KPN_00507, KPN_04675.
* 1-Keto-D-chiro-inositol <=> 2,4,6/3,5-Pentahydroxycyclohexanone (R09952, EC 5.3.99.11). Catalysed by 2-keto-myo-inositol isomerase: KPN_04669.
* Methanesulfonic acid <=> Sulfite. Methanesulfonic acid + Reduced FMN + Oxygen <=> FMN + Sulfite + H2O + Formaldehyde (R10206, EC 1.14.14.34, 1.14.14.5). Catalysed by FMN reductase: ssuE (KPN_00973); alkanesulfonate monooxygenase: ssuD (KPN_00971), KPN_02111, KPN_03147.
* 2,6-Dihydroxybenzoate <=> Resorcinol. 2,6-Dihydroxybenzoate <=> Resorcinol + CO2 (R11353, EC 4.1.1.103). Catalysed by gamma-resorcylate decarboxylase: KPN_04278.
* Oxamate <=> Ammonia + Oxalate. Oxamate + H2O <=> Oxalate + Ammonia (R11617, EC 3.5.1.126). Catalysed by oxamate amidohydrolase: KPN_01768.
* 3,24-Dioxocholest-4-en-26-oyl-CoA <=> 3-Oxochol-4-en-24-oyl-CoA. 3,24-Dioxocholest-4-en-26-oyl-CoA + CoA <=> 3-Oxochol-4-en-24-oyl-CoA + Propanoyl-CoA (R13467, EC 2.3.1.16). Catalysed by acetyl-CoA acyltransferase: yfcY, fadA.
* 3,22-Dioxochol-4-en-24-oyl-CoA <=> 3-Oxopregnene-20-carboxyl-CoA. 3,22-Dioxochol-4-en-24-oyl-CoA + CoA <=> 3-Oxopregnene-20-carboxyl-CoA + Acetyl-CoA (R13471, EC 2.3.1.16). Catalysed by acetyl-CoA acyltransferase: yfcY, fadA.
* 3-[(3aS,4S,5R,7aS)-5-Hydroxy-7a-methyl-1-oxooctahydro-1H-inden-4-yl]-3-oxopropanoyl-CoA <=> (3aS,4S,5R,7aS)-5-Hydroxy-7a-methyl-1-oxooctahydro-1H-indene-4-carboxyl-CoA + Acetyl-CoA. 3-[(3aS,4S,5R,7aS)-5-Hydroxy-7a-methyl-1-oxooctahydro-1H-inden-4-yl]-3-oxopropanoyl-CoA + CoA <=> (3aS,4S,5R,7aS)-5-Hydroxy-7a-methyl-1-oxooctahydro-1H-indene-4-carboxyl-CoA + Acetyl-CoA (R13479, EC 2.3.1.16). Catalysed by acetyl-CoA acyltransferase: yfcY, fadA.
* 9-Carboxy-6-methyl-3,7-dioxononanoyl-CoA <=> 7-Carboxy-4-methyl-5-oxoheptanoyl-CoA. 9-Carboxy-6-methyl-3,7-dioxononanoyl-CoA + CoA <=> 7-Carboxy-4-methyl-5-oxoheptanoyl-CoA + Acetyl-CoA (R13483, EC 2.3.1.16). Catalysed by acetyl-CoA acyltransferase: yfcY, fadA.

Other genes on the map
* fucU (KPN_03155): conserved protein of fucose operon [K02431; EC 5.1.3.29]
* fdx (KPN_02857): [2FE-2S] ferredoxin, electron carrer protein [K04755]
* KPN_03255: hypothetical protein [K26933; EC 4.2.99.25]

This pathway is Microbial metabolism in diverse environments - Klebsiella pneumoniae subsp. pneumoniae MGH 78578 (serotype K52).
KEGG pathway kpn01120

Modules complete in this genome
* Formaldehyde assimilation, ribulose monophosphate pathway (M00345)
* Pentose phosphate pathway (Pentose phosphate cycle) (M00004)
* Pentose phosphate pathway, oxidative phase, glucose-6P => ribulose-5P (M00006)
* Pentose phosphate pathway, non-oxidative phase, fructose-6P => ribose-5P (M00007)
* Entner-Doudoroff pathway, glucose-6P => glyceraldehyde-3P + pyruvate (M00008)
* Assimilatory sulfate reduction, sulfate => H2S (M00176)
* Homoprotocatechuate degradation, homoprotocatechuate => 2-oxohept-3-enedioate (M00533)
* Trans-cinnamate degradation, trans-cinnamate => acetyl-CoA (M00545)
* Ascorbate degradation, ascorbate => D-xylulose-5P (M00550)
* Assimilatory nitrate reduction, nitrate => ammonia (M00531)
* Dissimilatory nitrate reduction, nitrate => ammonia (M00530)
* Benzoate degradation, benzoate => catechol / methylbenzoate => methylcatechol (M00551)
* Catechol ortho-cleavage, catechol => 3-oxoadipate (M00568)
* Galacturonate degradation, bacteria, galacturonate => pyruvate + glyceraldehyde-3P (M00631)
* Phosphate acetyltransferase-acetate kinase pathway, acetyl-CoA => acetate (M00579)
* Pentose phosphate pathway, archaea, fructose-6P => ribose-5P (M00580)
* CAM (Crassulacean acid metabolism), dark (M00168)
* Phenylacetate degradation, phenylaxetate => acetyl-CoA/succinyl-CoA (M00878)
* Lysine degradation, bacteria, L-lysine => succinate (M00956)
